One subsystem of SRR9205746.asm1 (Gibbons-Lab/2021_microbiome_course_data), a genome-scale metabolic model of an organism or community that the file does not name: 8 reactions and 2 genes.
The model file names no subsystems; reactions are grouped by the subsystem or pathway that their identifiers have in BiGG, VMH, KEGG or MetaCyc, so a group may be only a fragment of its pathway.

1. Carboxymycobactin secretion  to periplasm
   Carboxymycobactin T (R=8 carbon, final carbon is carboxyl group) [cytosol] + H+ [periplasm] -> Carboxymycobactin T (R=8 carbon, final carbon is carboxyl group) [periplasm] + H+ [cytosol]

2. Carboxymycobactin secretion  to extracellular
   Carboxymycobactin T (R=8 carbon, final carbon is carboxyl group) [periplasm] + H+ [periplasm] -> Carboxymycobactin T (R=8 carbon, final carbon is carboxyl group) [extracellular space] + H+ [cytosol]

3. Iron transport from ferric dicitrate via ABC system  periplasm
   ATP [cytosol] + Fe(III)dicitrate [periplasm] + H2O [cytosol] -> ADP [cytosol] + Fe(III)dicitrate [cytosol] + H+ [cytosol] + Phosphate [cytosol]
   Genes: k141_86_6

4. Ferric dicitrate chelation
   2 Citrate + Iron (Fe3+) <-> Fe(III)dicitrate  (cytosol)
   Genes: none (spontaneous)

5. Ferrypioverdine  Pputida specific  Ton dependent transport
   Ferrypyoverdine P putida KT2440 specific [extracellular space] + H+ [periplasm] -> Ferrypyoverdine P putida KT2440 specific [periplasm] + H+ [cytosol]

6. Ferrypyoverdine  dissociation reduction  Pputida specific
   2 Ferrypyoverdine P putida KT2440 specific + Reduced pyrroloquinoline-quinone <-> 2 Fe2+ + 2 H+ + Pyrroloquinoline-quinone + 2 Pyoverdine P putida specific  (periplasm)

7. Pyoverdine export system
   ATP [cytosol] + H2O [cytosol] + Pyoverdine P putida specific [periplasm] -> ADP [cytosol] + H+ [cytosol] + Phosphate [cytosol] + Pyoverdine P putida specific [extracellular space]
   Genes: k141_56_27

8. Ferripyoverdine complex formation  P putida KT2440 specific
   Iron (Fe3+) + Pyoverdine P putida specific <-> Ferrypyoverdine P putida KT2440 specific  (extracellular space)
   Genes: none (spontaneous)

Genes: k141_86_6, k141_56_27

Subsystem: Iron uptake and metabolism